# Porphyrin metabolism - Neorhizobium sp. NCHU2750
KEGG pathway nen00860
Organism: Neorhizobium sp. NCHU2750 (Prokaryotes > Bacteria > Alphaproteobacteria > Neorhizobium)
Genes are placed on KEGG's reference pathway by orthology. The organism may not use every step.
Class: Metabolism > Metabolism of cofactors and vitamins

[Heme biosynthesis, animals and fungi, glycine => heme (module M00868, complete in this genome)]
(1) Glycine => 5-Aminolevulinate. Succinyl-CoA + Glycine <=> 5-Aminolevulinate + CoA + CO2 (R00830, EC 2.3.1.37). Catalysed by 5-aminolevulinate synthase: hemA (NCHU2750_33880).
(2) 5-Aminolevulinate => Porphobilinogen. 2 5-Aminolevulinate <=> Porphobilinogen + 2 H2O (R00036, EC 4.2.1.24). Catalysed by porphobilinogen synthase: hemB (NCHU2750_10860).
(3) Porphobilinogen => Hydroxymethylbilane. 4 Porphobilinogen + H2O <=> Hydroxymethylbilane + 4 Ammonia (R00084, EC 2.5.1.61). Catalysed by hydroxymethylbilane synthase: hemC (NCHU2750_34360).
(4) Hydroxymethylbilane => Uroporphyrinogen III. Hydroxymethylbilane <=> Uroporphyrinogen III + H2O (R03165, EC 4.2.1.75). Catalysed by uroporphyrinogen-III synthase: hemD (NCHU2750_34370).
(5) Uroporphyrinogen III => Coproporphyrinogen III. Uroporphyrinogen III <=> Coproporphyrinogen III + 4 CO2 (R03197, EC 4.1.1.37). Catalysed by uroporphyrinogen decarboxylase: hemE (NCHU2750_37230).
(6) Coproporphyrinogen III => Protoporphyrinogen IX. Coproporphyrinogen III + Oxygen <=> Protoporphyrinogen IX + 2 CO2 + 2 H2O (R03220, EC 1.3.3.3). Catalysed by coproporphyrinogen III oxidase: hemF (NCHU2750_23050).
(7) Protoporphyrinogen IX => Protoporphyrin. Protoporphyrinogen IX + 3 Oxygen <=> Protoporphyrin + 3 Hydrogen peroxide (R03222, EC 1.3.3.4). Catalysed by protoporphyrinogen/coproporphyrinogen III oxidase: NCHU2750_24510.
(8) Protoporphyrin => Heme. Protoporphyrin + Fe2+ <=> Heme + 2 H+ (R00310, EC 4.98.1.1). Catalysed by protoporphyrin/coproporphyrin ferrochelatase: hemH (NCHU2750_27600).

[Cobalamin biosynthesis, anaerobic, uroporphyrinogen III => sirohydrochlorin => cobyrinate a,c-diamide (module M00924, partly present)]
(1) Uroporphyrinogen III => Precorrin 2. 2 S-Adenosyl-L-methionine + Uroporphyrinogen III <=> 2 S-Adenosyl-L-homocysteine + Precorrin 2 (R03194, EC 2.1.1.107). Catalysed by uroporphyrin-III C-methyltransferase / precorrin-2 dehydrogenase / sirohydrochlorin ferrochelatase: cysG (NCHU2750_19730); uroporphyrin-III C-methyltransferase: cobA (NCHU2750_36540).
(2) Precorrin 2 => Sirohydrochlorin. Precorrin 2 + NAD+ <=> Sirohydrochlorin + NADH + H+ (R03947, EC 1.3.1.76). Catalysed by uroporphyrin-III C-methyltransferase / precorrin-2 dehydrogenase / sirohydrochlorin ferrochelatase: cysG.
(3) Sirohydrochlorin => Cobalt-sirohydrochlorin. Reaction R05807. No gene is listed for this step.
(4) Cobalt-sirohydrochlorin => Cobalt-factor III. Cobalt-sirohydrochlorin + S-Adenosyl-L-methionine <=> Cobalt-factor III + S-Adenosyl-L-homocysteine (R05808, EC 2.1.1.151). Catalysed by precorrin-2/cobalt-factor-2 C20-methyltransferase: cobI (NCHU2750_36470).
(5) Cobalt-factor III => Cobalt-precorrin 4. S-Adenosyl-L-methionine + Cobalt-factor III + Reduced acceptor <=> S-Adenosyl-L-homocysteine + Cobalt-precorrin 4 + Acceptor (R11580, EC 2.1.1.272). Catalysed by precorrin-3B C17-methyltransferase / cobalt-factor III methyltransferase: cobJ (NCHU2750_36480).
(6) Cobalt-precorrin 4 => Cobalt-precorrin 5A. Cobalt-precorrin 4 + S-Adenosyl-L-methionine <=> Cobalt-precorrin 5A + S-Adenosyl-L-homocysteine (R05810, EC 2.1.1.271). Catalysed by precorrin-4/cobalt-precorrin-4 C11-methyltransferase: cobM (NCHU2750_36520).
(7) Cobalt-precorrin 5A => Cobalt-precorrin 5B. Cobalt-precorrin 5A + H2O <=> Cobalt-precorrin 5B + Acetaldehyde (R07772, EC 3.7.1.12). Catalysed by cobalt-precorrin 5A hydrolase: NCHU2750_36510.
(8) Cobalt-precorrin 5B => Cobalt-precorrin 6. Cobalt-precorrin 5B + S-Adenosyl-L-methionine <=> Cobalt-precorrin 6 + S-Adenosyl-L-homocysteine (R07773, EC 2.1.1.195). Catalysed by cobalt-precorrin-5B (C1)-methyltransferase: cbiD (NCHU2750_36530).
(9) Cobalt-precorrin 6 => Cobalt-dihydro-precorrin 6. Cobalt-precorrin 6 + NADH + H+ <=> Cobalt-dihydro-precorrin 6 + NAD+ (R05812, EC 1.3.1.106). Catalysed by precorrin-6A/cobalt-precorrin-6A reductase: cobK (NCHU2750_36490).
(10) Cobalt-dihydro-precorrin 6 => Cobalt-precorrin 7. Cobalt-dihydro-precorrin 6 + S-Adenosyl-L-methionine <=> Cobalt-precorrin 7 + S-Adenosyl-L-homocysteine + CO2 (R07774, EC 2.1.1.196). Catalysed by precorrin-6B C5,15-methyltransferase / cobalt-precorrin-6B C5,C15-methyltransferase: cobL (NCHU2750_36500).
(11) Cobalt-precorrin 7 => Cobalt-precorrin 8. Cobalt-precorrin 7 + S-Adenosyl-L-methionine <=> Cobalt-precorrin 8 + S-Adenosyl-L-homocysteine (R07775, EC 2.1.1.289). Catalysed by precorrin-6B C5,15-methyltransferase / cobalt-precorrin-6B C5,C15-methyltransferase: cobL.
(12) Cobalt-precorrin 8 <=> Cobyrinate (R05814, EC 5.4.99.60). Catalysed by precorrin-8X/cobalt-precorrin-8 methylmutase: cbiC (NCHU2750_36460).
(13) Cobyrinate => Cob(II)yrinate a,c diamide. Cobyrinate + 2 L-Glutamine + 2 ATP + 2 H2O <=> Cob(II)yrinate a,c diamide + 2 L-Glutamate + 2 ADP + 2 Orthophosphate (R05815, EC 6.3.5.11). Catalysed by cobyrinic acid a,c-diamide synthase: cobB (NCHU2750_36550).

[Heme biosynthesis, plants and bacteria, glutamate => heme (module M00121, partly present)]
(1) L-Glutamate => L-Glutamyl-tRNA(Glu). tRNA(Glu) + L-Glutamate + ATP <=> L-Glutamyl-tRNA(Glu) + Diphosphate + AMP (R05578, EC 6.1.1.17). Catalysed by glutamyl-tRNA synthetase: gltX (NCHU2750_29490).
(2) L-Glutamyl-tRNA(Glu) => (S)-4-Amino-5-oxopentanoate. Reaction R04109. No gene is listed for this step.
(3) (S)-4-Amino-5-oxopentanoate => 5-Aminolevulinate. Reaction R02272. No gene is listed for this step.
(4) 5-Aminolevulinate => Porphobilinogen. Reaction R00036 (hemB), as in step 2 of module M00868.
(5) Porphobilinogen => Hydroxymethylbilane. Reaction R00084 (hemC), as in step 3 of module M00868.
(6) Hydroxymethylbilane => Uroporphyrinogen III. Reaction R03165 (hemD), as in step 4 of module M00868.
(7) Uroporphyrinogen III => Coproporphyrinogen III. Reaction R03197 (hemE), as in step 5 of module M00868.
(8) Coproporphyrinogen III => Protoporphyrinogen IX. Reaction R03220 (hemF), as in step 6 of module M00868. Alternatively: Coproporphyrinogen III + 2 S-Adenosyl-L-methionine <=> Protoporphyrinogen IX + 2 CO2 + 2 L-Methionine + 2 5'-Deoxyadenosine (R06895, EC 1.3.98.3). Catalysed by oxygen-independent coproporphyrinogen III oxidase: hemN (NCHU2750_15960).
(9) Protoporphyrinogen IX => Protoporphyrin. Reaction R03222 (NCHU2750_24510), as in step 7 of module M00868. Alternatively: Protoporphyrinogen IX + 3 Acceptor <=> Protoporphyrin + 3 Reduced acceptor (R12605, EC 1.3.99.-). Catalysed by protoporphyrinogen IX oxidase: NCHU2750_37220.
(10) Protoporphyrin => Heme. Reaction R00310 (hemH), as in step 8 of module M00868.

[Cobalamin biosynthesis, aerobic, uroporphyrinogen III => precorrin 2 => cobyrinate a,c-diamide (module M00925, partly present)]
(1) Uroporphyrinogen III => Precorrin 2. Reaction R03194 (cysG, cobA), as in step 1 of module M00924.
(2) Precorrin 2 => Precorrin 3A. S-Adenosyl-L-methionine + Precorrin 2 <=> S-Adenosyl-L-homocysteine + Precorrin 3A + H+ (R03948, EC 2.1.1.130). Catalysed by precorrin-2/cobalt-factor-2 C20-methyltransferase: cobI.
(3) Precorrin 3A => Precorrin 3B. Precorrin 3A + Oxygen + NADH + H+ <=> Precorrin 3B + NAD+ + H2O (R05217, EC 1.14.13.83). Catalysed by precorrin-3B synthase: cobG (NCHU2750_36450).
(4) Precorrin 3B => Precorrin 4. S-Adenosyl-L-methionine + Precorrin 3B <=> S-Adenosyl-L-homocysteine + Precorrin 4 (R05180, EC 2.1.1.131). Catalysed by precorrin-3B C17-methyltransferase / cobalt-factor III methyltransferase: cobJ.
(5) Precorrin 4 => Precorrin 5. S-Adenosyl-L-methionine + Precorrin 4 <=> S-Adenosyl-L-homocysteine + Precorrin 5 (R05181, EC 2.1.1.133). Catalysed by precorrin-4/cobalt-precorrin-4 C11-methyltransferase: cobM.
(6) Precorrin 5 => Precorrin 6X. Reaction R05219. No gene is listed for this step.
(7) Precorrin 6X => Precorrin 6Y. Precorrin 6Y + NADP+ <=> Precorrin 6X + NADPH + H+ (R05150, EC 1.3.1.54). Catalysed by precorrin-6A/cobalt-precorrin-6A reductase: cobK.
(8) Precorrin 6Y => Precorrin 8X. 2 S-Adenosyl-L-methionine + Precorrin 6Y <=> 2 S-Adenosyl-L-homocysteine + Precorrin 8X + CO2 (R05149, EC 2.1.1.132). Catalysed by precorrin-6B C5,15-methyltransferase / cobalt-precorrin-6B C5,C15-methyltransferase: cobL.
(9) Precorrin 8X <=> Hydrogenobyrinate (R05177, EC 5.4.99.61). Catalysed by precorrin-8X/cobalt-precorrin-8 methylmutase: cbiC.
(10) Hydrogenobyrinate => Hydrogenobyrinate a,c diamide. Hydrogenobyrinate + 2 L-Glutamine + 2 ATP + 2 H2O <=> Hydrogenobyrinate a,c diamide + 2 Orthophosphate + 2 L-Glutamate + 2 ADP (R05224, EC 6.3.5.9). Catalysed by cobyrinic acid a,c-diamide synthase: cobB.
(11) Hydrogenobyrinate a,c diamide => Cob(II)yrinate a,c diamide. Hydrogenobyrinate a,c diamide + Cobalt ion + ATP + H2O <=> Cob(II)yrinate a,c diamide + Orthophosphate + ADP + H+ (R05227, EC 6.6.1.2). Catalysed by cobaltochelatase CobN: cobN (NCHU2750_36440); cobaltochelatase CobS: cobS (NCHU2750_33640); cobaltochelatase CobT: cobT (NCHU2750_33630).

[Cobalamin biosynthesis, cobyrinate a,c-diamide => cobalamin (module M00122, partly present)]
(1) Cob(II)yrinate a,c diamide => Adenosyl cobyrinate a,c diamide. 2 ATP + 2 Cob(II)yrinate a,c diamide + [Reduced NADPH---hemoprotein reductase] <=> 2 Triphosphate + 2 Adenosyl cobyrinate a,c diamide + [Oxidized NADPH---hemoprotein reductase] (R12184, EC 2.5.1.17). Catalysed by cob(I)alamin adenosyltransferase: NCHU2750_33310; cob(I)alamin adenosyltransferase: NCHU2750_36410.
(2) Adenosyl cobyrinate a,c diamide => Adenosyl cobyrinate hexaamide. Adenosyl cobyrinate a,c diamide + 4 L-Glutamine + 4 ATP + 4 H2O <=> Adenosyl cobyrinate hexaamide + 4 L-Glutamate + 4 Orthophosphate + 4 ADP (R05225, EC 6.3.5.10). Catalysed by adenosylcobyric acid synthase: cobQ (NCHU2750_36400).
(3) Adenosyl cobyrinate hexaamide => Adenosyl cobinamide. ATP + Adenosyl cobyrinate hexaamide + (R)-1-Aminopropan-2-ol <=> ADP + Orthophosphate + Adenosyl cobinamide (R07302, EC 6.3.1.10). Catalysed by cobalamin biosynthesis protein CobC: cobC (NCHU2750_36380); adenosylcobinamide-phosphate synthase: cobD (NCHU2750_36390).
(4) Adenosyl cobinamide => Adenosyl cobinamide phosphate. Adenosyl cobinamide + ATP <=> Adenosyl cobinamide phosphate + ADP (R05221, EC 2.7.1.156). Catalysed by adenosylcobinamide kinase / adenosylcobinamide-phosphate guanylyltransferase: cobP (NCHU2750_15920). Alternatively: Adenosyl cobinamide + GTP <=> Adenosyl cobinamide phosphate + GDP (R06558, EC 2.7.1.156). Catalysed by adenosylcobinamide kinase / adenosylcobinamide-phosphate guanylyltransferase: cobP.
- Alternative to steps 3-4: Adenosyl cobyrinate hexaamide => Adenosyl cobinamide phosphate. Adenosyl cobyrinate hexaamide + D-1-Aminopropan-2-ol O-phosphate + ATP <=> Adenosyl cobinamide phosphate + ADP + Orthophosphate (R06529, EC 6.3.1.10). Catalysed by cobalamin biosynthesis protein CobC: cobC; adenosylcobinamide-phosphate synthase: cobD.
(5) Adenosyl cobinamide phosphate => Adenosine-GDP-cobinamide. Adenosyl cobinamide phosphate + GTP <=> Adenosine-GDP-cobinamide + Diphosphate (R05222, EC 2.7.7.62). Catalysed by adenosylcobinamide kinase / adenosylcobinamide-phosphate guanylyltransferase: cobP.
(6) New starting compound: Dimethylbenzimidazole => N1-(5-Phospho-alpha-D-ribosyl)-5,6-dimethylbenzimidazole. Nicotinate D-ribonucleotide + Dimethylbenzimidazole <=> Nicotinate + N1-(5-Phospho-alpha-D-ribosyl)-5,6-dimethylbenzimidazole + H+ (R04148, EC 2.4.2.21). Catalysed by nicotinate-nucleotide--dimethylbenzimidazole phosphoribosyltransferase: NCHU2750_16810.
(7) N1-(5-Phospho-alpha-D-ribosyl)-5,6-dimethylbenzimidazole => alpha-Ribazole. Reaction R04594. No gene is listed for this step.
(8) Adenosine-GDP-cobinamide + alpha-Ribazole => Cobamide coenzyme. Cobamide coenzyme + GMP <=> Adenosine-GDP-cobinamide + alpha-Ribazole (R05223, EC 2.7.8.26). Catalysed by adenosylcobinamide-GDP ribazoletransferase: NCHU2750_16800.

[Heme biosynthesis, bacteria, glutamyl-tRNA => coproporphyrin III => heme (module M00926, partly present)]
(1) L-Glutamyl-tRNA(Glu) => (S)-4-Amino-5-oxopentanoate. Reaction R04109. No gene is listed for this step.
(2) (S)-4-Amino-5-oxopentanoate => 5-Aminolevulinate. Reaction R02272. No gene is listed for this step.
(3) 5-Aminolevulinate => Porphobilinogen. Reaction R00036 (hemB), as in step 2 of module M00868.
(4) Porphobilinogen => Hydroxymethylbilane. Reaction R00084 (hemC), as in step 3 of module M00868.
(5) Hydroxymethylbilane => Uroporphyrinogen III. Reaction R03165 (hemD), as in step 4 of module M00868.
(6) Uroporphyrinogen III => Coproporphyrinogen III. Reaction R03197 (hemE), as in step 5 of module M00868.
(7) Coproporphyrinogen III => Coproporphyrin III. Coproporphyrinogen III + 3 Oxygen <=> Coproporphyrin III + 3 Hydrogen peroxide (R04178, EC 1.3.3.15). Catalysed by protoporphyrinogen/coproporphyrinogen III oxidase: NCHU2750_24510.
(8) Coproporphyrin III => Fe-coproporphyrin III. Fe-coproporphyrin III + 2 H+ <=> Coproporphyrin III + Fe2+ (R11329, EC 4.99.1.9). Catalysed by protoporphyrin/coproporphyrin ferrochelatase: hemH.
(9) Fe-coproporphyrin III => Heme. Reaction R11522. No gene is listed for this step.

[Further reactions]
- Sirohydrochlorin => Siroheme. Siroheme + 2 H+ <=> Fe2+ + Sirohydrochlorin (R02864, EC 4.99.1.4). Catalysed by uroporphyrin-III C-methyltransferase / precorrin-2 dehydrogenase / sirohydrochlorin ferrochelatase: cysG.
- Cob(I)yrinate a,c diamide => Adenosyl cobyrinate a,c diamide. Cob(I)yrinate a,c diamide + ATP <=> Adenosyl cobyrinate a,c diamide + Triphosphate (R05220, EC 2.5.1.17). Catalysed by cob(I)alamin adenosyltransferase: NCHU2750_33310; cob(I)alamin adenosyltransferase: NCHU2750_36410.
- Uroporphyrinogen I => Coproporphyrinogen I. Uroporphyrinogen I <=> Coproporphyrinogen I + 4 CO2 (R04972, EC 4.1.1.37). Catalysed by uroporphyrinogen decarboxylase: hemE.
- Fe2+ => Fe3+. Oxygen + 4 Fe2+ + 4 H+ <=> 4 Fe3+ + 2 H2O (R00078, EC 1.16.3.1). Catalysed by bacterioferritin: bfr (NCHU2750_36830).
- Heme => Heme O. Heme + H2O + trans,trans-Farnesyl diphosphate <=> Heme O + Diphosphate (R07411, EC 2.5.1.141). Catalysed by heme o synthase: cyoE (NCHU2750_05110).
- Heme O => Heme A. Heme O + H2O + 2 Acceptor <=> Heme A + 2 Reduced acceptor (R07412, EC 1.17.99.9). Catalysed by heme a synthase: ctaA (NCHU2750_11240).
- Heme => Biliverdin-IX-delta + Fe2+. Heme + 3 Reduced acceptor + 3 Oxygen <=> Biliverdin-IX-delta + CO + Fe2+ + 3 Acceptor + 3 H2O (R11816, EC 1.14.99.58). Catalysed by heme oxygenase (biliverdin-IX-beta and delta-forming): hemO (NCHU2750_34870); heme oxygenase (biliverdin-IX-beta and delta-forming): hugZ (NCHU2750_24120).
- Heme => Biliverdin-IX-beta + Fe2+. Heme + 3 Reduced acceptor + 3 Oxygen <=> Biliverdin-IX-beta + CO + Fe2+ + 3 Acceptor + 3 H2O (R11817, EC 1.14.99.58). Catalysed by heme oxygenase (biliverdin-IX-beta and delta-forming): hemO; heme oxygenase (biliverdin-IX-beta and delta-forming): hugZ.
- Cob(I)alamin => Cobamide coenzyme. ATP + Cob(I)alamin <=> Triphosphate + Cobamide coenzyme (R01492, EC 2.5.1.17). Catalysed by cob(I)alamin adenosyltransferase: NCHU2750_33310; cob(I)alamin adenosyltransferase: NCHU2750_36410.
- Cobinamide => Adenosyl cobinamide. ATP + Cobinamide <=> Triphosphate + Adenosyl cobinamide (R07268, EC 2.5.1.17). Catalysed by cob(I)alamin adenosyltransferase: NCHU2750_33310; cob(I)alamin adenosyltransferase: NCHU2750_36410.

[Modules complete in this genome]
- Heme biosynthesis, animals and fungi, glycine => heme (M00868)
